# Aminobenzoate degradation - Bacillus amyloliquefaciens DSM 7
KEGG pathway bao00627
Organism: Bacillus amyloliquefaciens DSM 7 (Prokaryotes > Bacteria > Bacilli > Bacillus)
Genes are placed on KEGG's reference pathway by orthology. The organism may not use every step.
Class: Metabolism > Xenobiotics biodegradation and metabolism

## Reactions
  Benzoyl phosphate => Benzoate. Benzoyl phosphate + H2O <=> Benzoate + Orthophosphate (R01421, EC 3.6.1.7). Catalysed by acylphosphatase: yflL (BAMF_0732).
  Phenol => 4-Hydroxybenzoate. 4-Hydroxybenzoate <=> Phenol + CO2 (R01238, EC 4.1.1.61). Catalysed by vanillate/4-hydroxybenzoate decarboxylase subunit C: bsdC (BAMF_0324).
